PWY-8184 in an organism or community that the file does not name
Subsystem of BC (cumbof/muODE), a genome-scale metabolic model of an organism or community that the file does not name. It holds 3 reactions and 1 gene.

reaction | equation | compartment | EC | gene rule | PMID
rxn00806_c0: L-Leucine:2-oxoglutarate aminotransferase | 2-Oxoglutarate + L-Leucine <=> L-Glutamate + 4MOP | cytosol | 2.6.1.42 | CP022412_2_1210 | -
rxn00903_c0: L-Valine:2-oxoglutarate aminotransferase | 2-Oxoglutarate + L-Valine <=> L-Glutamate + 3-Methyl-2-oxobutanoate | cytosol | 2.6.1.42 | CP022412_2_1210 | -
rxn01575_c0: L-Isoleucine:2-oxoglutarate aminotransferase | 2-Oxoglutarate + L-Isoleucine <=> L-Glutamate + 3MOP | cytosol | 2.6.1.42 | CP022412_2_1210 | -